Translation in Lactococcus cremoris subsp. cremoris MG1363 (part 16 of 52)
Subsystem of pcLactis_Model (pcLactis), a genome-scale metabolic model of Lactococcus cremoris subsp. cremoris MG1363. It holds 2300 reactions and 6 genes.

reaction | equation | compartment | EC | gene rule | PMID
R_translation_elongation_TU1G1R_2214_llmg_1831 | 4 A_charged_in_tRNA_Ala_GCA_elongated + 10 A_charged_in_tRNA_Ala_GCC_elongated + 4 A_charged_in_tRNA_Ala_GCG_elongated + 10 A_charged_in_tRNA_Ala_GCU_elongated + C_charged_in_tRNA_Cys_UGC_elongated + 2 C_charged_in_tRNA_Cys_UGU_elongated + 11 D_charged_in_tRNA_Asp_GAC_elongated + 7 D_charged_in_tRNA_Asp_GAU_elongated + 18 E_charged_in_tRNA_Glu_GAA_elongated + 5 F_charged_in_tRNA_Phe_UUC_elongated + 10 F_charged_in_tRNA_Phe_UUU_elongated + 7 G_charged_in_tRNA_Gly_GGA_elongated + 4 G_charged_in_tRNA_Gly_GGC_elongated + G_charged_in_tRNA_Gly_GGG_elongated + 16 G_charged_in_tRNA_Gly_GGU_elongated + 4 H_charged_in_tRNA_His_CAU_elongated + 4 I_charged_in_tRNA_Ile_AUC_elongated + 13 I_charged_in_tRNA_Ile_AUU_elongated + 15 K_charged_in_tRNA_Lys_AAA_elongated + 2 K_charged_in_tRNA_Lys_AAG_elongated + 6 L_charged_in_tRNA_Leu_CUC_elongated + 2 L_charged_in_tRNA_Leu_CUG_elongated + 3 L_charged_in_tRNA_Leu_CUU_elongated + 4 L_charged_in_tRNA_Leu_UUA_elongated + 4 L_charged_in_tRNA_Leu_UUG_elongated + 11 charged_in_tRNA_Met_AUG_elongated + 2 N_charged_in_tRNA_Asn_AAC_elongated + 12 N_charged_in_tRNA_Asn_AAU_elongated + 6 P_charged_in_tRNA_Pro_CCA_elongated + 5 P_charged_in_tRNA_Pro_CCU_elongated + 10 Q_charged_in_tRNA_Gln_CAA_elongated + 3 R_charged_in_tRNA_Arg_CGC_elongated + R_charged_in_tRNA_Arg_CGG_elongated + 11 R_charged_in_tRNA_Arg_CGU_elongated + S_charged_in_tRNA_Ser_AGU_elongated + 4 S_charged_in_tRNA_Ser_UCA_elongated + 2 S_charged_in_tRNA_Ser_UCU_elongated + 4 T_charged_in_tRNA_Thr_ACA_elongated + 4 T_charged_in_tRNA_Thr_ACC_elongated + T_charged_in_tRNA_Thr_ACG_elongated + 6 T_charged_in_tRNA_Thr_ACU_elongated + V_charged_in_tRNA_Val_GUA_elongated + 5 V_charged_in_tRNA_Val_GUC_elongated + 13 V_charged_in_tRNA_Val_GUU_elongated + 3 W_charged_in_tRNA_Trp_UGG_elongated + Y_charged_in_tRNA_Tyr_UAC_elongated + 6 Y_charged_in_tRNA_Tyr_UAU_elongated + TU1G1R_2214_llmg_1831_initiated => 279 H2O + TU1G1R_2214_llmg_1831_elongated | cytosol | - | ribosome_70S_c | -
R_translation_termination_TU1G1R_2214_llmg_1831 | H2O + GTP C10H12N5O14P3 + TU1G1R_2214_llmg_1831_elongated => H+ + Phosphate + GDP C10H12N5O11P2 + llmg_1831_nascent | cytosol | - | RFRrf_UAA_UAG_Enzyme_c | -
R_translation_elongation_TU1G1R_2214_llmg_1832 | 6 A_charged_in_tRNA_Ala_GCA_elongated + 6 A_charged_in_tRNA_Ala_GCC_elongated + 4 A_charged_in_tRNA_Ala_GCG_elongated + 9 A_charged_in_tRNA_Ala_GCU_elongated + C_charged_in_tRNA_Cys_UGC_elongated + C_charged_in_tRNA_Cys_UGU_elongated + 3 D_charged_in_tRNA_Asp_GAC_elongated + 18 D_charged_in_tRNA_Asp_GAU_elongated + 27 E_charged_in_tRNA_Glu_GAA_elongated + 4 E_charged_in_tRNA_Glu_GAG_elongated + 2 F_charged_in_tRNA_Phe_UUC_elongated + 18 F_charged_in_tRNA_Phe_UUU_elongated + 7 G_charged_in_tRNA_Gly_GGA_elongated + 8 G_charged_in_tRNA_Gly_GGC_elongated + G_charged_in_tRNA_Gly_GGG_elongated + 8 G_charged_in_tRNA_Gly_GGU_elongated + H_charged_in_tRNA_His_CAC_elongated + 3 H_charged_in_tRNA_His_CAU_elongated + 2 I_charged_in_tRNA_Ile_AUA_elongated + 14 I_charged_in_tRNA_Ile_AUC_elongated + 22 I_charged_in_tRNA_Ile_AUU_elongated + 29 K_charged_in_tRNA_Lys_AAA_elongated + 7 K_charged_in_tRNA_Lys_AAG_elongated + 4 L_charged_in_tRNA_Leu_CUA_elongated + 12 L_charged_in_tRNA_Leu_CUC_elongated + 6 L_charged_in_tRNA_Leu_CUG_elongated + 11 L_charged_in_tRNA_Leu_CUU_elongated + 18 L_charged_in_tRNA_Leu_UUA_elongated + 8 L_charged_in_tRNA_Leu_UUG_elongated + 11 charged_in_tRNA_Met_AUG_elongated + 7 N_charged_in_tRNA_Asn_AAC_elongated + 18 N_charged_in_tRNA_Asn_AAU_elongated + 4 P_charged_in_tRNA_Pro_CCA_elongated + 5 P_charged_in_tRNA_Pro_CCC_elongated + 3 P_charged_in_tRNA_Pro_CCG_elongated + 9 P_charged_in_tRNA_Pro_CCU_elongated + 12 Q_charged_in_tRNA_Gln_CAA_elongated + 3 Q_charged_in_tRNA_Gln_CAG_elongated + 6 R_charged_in_tRNA_Arg_AGA_elongated + R_charged_in_tRNA_Arg_AGG_elongated + 3 R_charged_in_tRNA_Arg_CGA_elongated + 2 R_charged_in_tRNA_Arg_CGC_elongated + 2 R_charged_in_tRNA_Arg_CGU_elongated + 4 S_charged_in_tRNA_Ser_AGC_elongated + 3 S_charged_in_tRNA_Ser_AGU_elongated + 9 S_charged_in_tRNA_Ser_UCA_elongated + 3 S_charged_in_tRNA_Ser_UCC_elongated + 3 S_charged_in_tRNA_Ser_UCG_elongated + 10 S_charged_in_tRNA_Ser_UCU_elongated + 10 T_charged_in_tRNA_Thr_ACA_elongated + 7 T_charged_in_tRNA_Thr_ACC_elongated + T_charged_in_tRNA_Thr_ACG_elongated + 10 T_charged_in_tRNA_Thr_ACU_elongated + 3 V_charged_in_tRNA_Val_GUA_elongated + 8 V_charged_in_tRNA_Val_GUC_elongated + 4 V_charged_in_tRNA_Val_GUG_elongated + 11 V_charged_in_tRNA_Val_GUU_elongated + 5 W_charged_in_tRNA_Trp_UGG_elongated + 3 Y_charged_in_tRNA_Tyr_UAC_elongated + 10 Y_charged_in_tRNA_Tyr_UAU_elongated + TU1G1R_2214_llmg_1832_initiated => 450 H2O + TU1G1R_2214_llmg_1832_elongated | cytosol | - | ribosome_70S_c | -
R_translation_termination_TU1G1R_2214_llmg_1832 | H2O + GTP C10H12N5O14P3 + TU1G1R_2214_llmg_1832_elongated => H+ + Phosphate + GDP C10H12N5O11P2 + llmg_1832_nascent | cytosol | - | RFRrf_UGA_Enzyme_c | -
R_translation_elongation_TU1G1R_2214_llmg_1833 | A_charged_in_tRNA_Ala_GCA_elongated + 4 A_charged_in_tRNA_Ala_GCC_elongated + 3 A_charged_in_tRNA_Ala_GCG_elongated + 10 A_charged_in_tRNA_Ala_GCU_elongated + 2 C_charged_in_tRNA_Cys_UGC_elongated + 2 C_charged_in_tRNA_Cys_UGU_elongated + 8 D_charged_in_tRNA_Asp_GAC_elongated + 9 D_charged_in_tRNA_Asp_GAU_elongated + 23 E_charged_in_tRNA_Glu_GAA_elongated + 5 E_charged_in_tRNA_Glu_GAG_elongated + 7 F_charged_in_tRNA_Phe_UUC_elongated + 17 F_charged_in_tRNA_Phe_UUU_elongated + 8 G_charged_in_tRNA_Gly_GGA_elongated + 8 G_charged_in_tRNA_Gly_GGC_elongated + G_charged_in_tRNA_Gly_GGG_elongated + 6 G_charged_in_tRNA_Gly_GGU_elongated + H_charged_in_tRNA_His_CAC_elongated + 5 H_charged_in_tRNA_His_CAU_elongated + 3 I_charged_in_tRNA_Ile_AUA_elongated + 8 I_charged_in_tRNA_Ile_AUC_elongated + 23 I_charged_in_tRNA_Ile_AUU_elongated + 29 K_charged_in_tRNA_Lys_AAA_elongated + 6 K_charged_in_tRNA_Lys_AAG_elongated + 4 L_charged_in_tRNA_Leu_CUA_elongated + 5 L_charged_in_tRNA_Leu_CUC_elongated + 8 L_charged_in_tRNA_Leu_CUG_elongated + 10 L_charged_in_tRNA_Leu_CUU_elongated + 11 L_charged_in_tRNA_Leu_UUA_elongated + 9 L_charged_in_tRNA_Leu_UUG_elongated + 9 charged_in_tRNA_Met_AUG_elongated + 2 N_charged_in_tRNA_Asn_AAC_elongated + 12 N_charged_in_tRNA_Asn_AAU_elongated + 9 P_charged_in_tRNA_Pro_CCA_elongated + 2 P_charged_in_tRNA_Pro_CCC_elongated + 6 P_charged_in_tRNA_Pro_CCU_elongated + 14 Q_charged_in_tRNA_Gln_CAA_elongated + 2 Q_charged_in_tRNA_Gln_CAG_elongated + 4 R_charged_in_tRNA_Arg_AGA_elongated + R_charged_in_tRNA_Arg_CGA_elongated + 4 R_charged_in_tRNA_Arg_CGU_elongated + S_charged_in_tRNA_Ser_AGC_elongated + 8 S_charged_in_tRNA_Ser_AGU_elongated + 2 S_charged_in_tRNA_Ser_UCA_elongated + 4 S_charged_in_tRNA_Ser_UCC_elongated + 7 S_charged_in_tRNA_Ser_UCU_elongated + 8 T_charged_in_tRNA_Thr_ACA_elongated + 5 T_charged_in_tRNA_Thr_ACC_elongated + T_charged_in_tRNA_Thr_ACG_elongated + 7 T_charged_in_tRNA_Thr_ACU_elongated + 2 V_charged_in_tRNA_Val_GUA_elongated + 4 V_charged_in_tRNA_Val_GUC_elongated + V_charged_in_tRNA_Val_GUG_elongated + 8 V_charged_in_tRNA_Val_GUU_elongated + 3 W_charged_in_tRNA_Trp_UGG_elongated + 2 Y_charged_in_tRNA_Tyr_UAC_elongated + 5 Y_charged_in_tRNA_Tyr_UAU_elongated + TU1G1R_2214_llmg_1833_initiated => 369 H2O + TU1G1R_2214_llmg_1833_elongated | cytosol | - | ribosome_70S_c | -
R_translation_termination_TU1G1R_2214_llmg_1833 | H2O + GTP C10H12N5O14P3 + TU1G1R_2214_llmg_1833_elongated => H+ + Phosphate + GDP C10H12N5O11P2 + llmg_1833_nascent | cytosol | - | RFRrf_UGA_Enzyme_c | -
R_translation_elongation_TU1G1R_2228_llmg_1843 | 9 A_charged_in_tRNA_Ala_GCA_elongated + A_charged_in_tRNA_Ala_GCC_elongated + 5 A_charged_in_tRNA_Ala_GCG_elongated + 2 A_charged_in_tRNA_Ala_GCU_elongated + 2 C_charged_in_tRNA_Cys_UGC_elongated + 2 C_charged_in_tRNA_Cys_UGU_elongated + 3 D_charged_in_tRNA_Asp_GAC_elongated + 3 D_charged_in_tRNA_Asp_GAU_elongated + 14 E_charged_in_tRNA_Glu_GAA_elongated + 4 E_charged_in_tRNA_Glu_GAG_elongated + 2 F_charged_in_tRNA_Phe_UUC_elongated + 7 F_charged_in_tRNA_Phe_UUU_elongated + 4 G_charged_in_tRNA_Gly_GGA_elongated + G_charged_in_tRNA_Gly_GGC_elongated + 3 G_charged_in_tRNA_Gly_GGG_elongated + 2 G_charged_in_tRNA_Gly_GGU_elongated + H_charged_in_tRNA_His_CAC_elongated + 2 H_charged_in_tRNA_His_CAU_elongated + 11 I_charged_in_tRNA_Ile_AUU_elongated + 9 K_charged_in_tRNA_Lys_AAA_elongated + K_charged_in_tRNA_Lys_AAG_elongated + 3 L_charged_in_tRNA_Leu_CUC_elongated + L_charged_in_tRNA_Leu_CUG_elongated + 3 L_charged_in_tRNA_Leu_CUU_elongated + 3 L_charged_in_tRNA_Leu_UUA_elongated + 3 charged_in_tRNA_Met_AUG_elongated + N_charged_in_tRNA_Asn_AAC_elongated + 7 N_charged_in_tRNA_Asn_AAU_elongated + 2 P_charged_in_tRNA_Pro_CCA_elongated + 2 P_charged_in_tRNA_Pro_CCU_elongated + 4 Q_charged_in_tRNA_Gln_CAA_elongated + 2 Q_charged_in_tRNA_Gln_CAG_elongated + R_charged_in_tRNA_Arg_AGA_elongated + 2 R_charged_in_tRNA_Arg_AGG_elongated + 6 R_charged_in_tRNA_Arg_CGA_elongated + R_charged_in_tRNA_Arg_CGU_elongated + 2 S_charged_in_tRNA_Ser_AGU_elongated + S_charged_in_tRNA_Ser_UCG_elongated + 3 T_charged_in_tRNA_Thr_ACA_elongated + 2 T_charged_in_tRNA_Thr_ACG_elongated + T_charged_in_tRNA_Thr_ACU_elongated + V_charged_in_tRNA_Val_GUA_elongated + 5 V_charged_in_tRNA_Val_GUC_elongated + V_charged_in_tRNA_Val_GUG_elongated + 5 V_charged_in_tRNA_Val_GUU_elongated + W_charged_in_tRNA_Trp_UGG_elongated + 2 Y_charged_in_tRNA_Tyr_UAC_elongated + Y_charged_in_tRNA_Tyr_UAU_elongated + TU1G1R_2228_llmg_1843_initiated => 154 H2O + TU1G1R_2228_llmg_1843_elongated | cytosol | - | ribosome_70S_c | -
R_translation_termination_TU1G1R_2228_llmg_1843 | H2O + GTP C10H12N5O14P3 + TU1G1R_2228_llmg_1843_elongated => H+ + Phosphate + GDP C10H12N5O11P2 + llmg_1843_nascent | cytosol | - | RFRrf_UAA_UAG_Enzyme_c | -
R_translation_elongation_TU1G1R_2244_llmg_1854 | 7 A_charged_in_tRNA_Ala_GCA_elongated + 2 A_charged_in_tRNA_Ala_GCC_elongated + 3 A_charged_in_tRNA_Ala_GCU_elongated + C_charged_in_tRNA_Cys_UGC_elongated + 3 D_charged_in_tRNA_Asp_GAC_elongated + D_charged_in_tRNA_Asp_GAU_elongated + 7 E_charged_in_tRNA_Glu_GAA_elongated + 3 E_charged_in_tRNA_Glu_GAG_elongated + 9 F_charged_in_tRNA_Phe_UUC_elongated + 7 F_charged_in_tRNA_Phe_UUU_elongated + 6 G_charged_in_tRNA_Gly_GGA_elongated + 2 G_charged_in_tRNA_Gly_GGC_elongated + 2 G_charged_in_tRNA_Gly_GGG_elongated + 9 G_charged_in_tRNA_Gly_GGU_elongated + 3 I_charged_in_tRNA_Ile_AUA_elongated + 6 I_charged_in_tRNA_Ile_AUC_elongated + 18 I_charged_in_tRNA_Ile_AUU_elongated + 10 K_charged_in_tRNA_Lys_AAA_elongated + 2 K_charged_in_tRNA_Lys_AAG_elongated + 3 L_charged_in_tRNA_Leu_CUA_elongated + 5 L_charged_in_tRNA_Leu_CUC_elongated + 2 L_charged_in_tRNA_Leu_CUG_elongated + 11 L_charged_in_tRNA_Leu_CUU_elongated + 6 L_charged_in_tRNA_Leu_UUA_elongated + 3 L_charged_in_tRNA_Leu_UUG_elongated + 6 charged_in_tRNA_Met_AUG_elongated + 3 N_charged_in_tRNA_Asn_AAC_elongated + 3 N_charged_in_tRNA_Asn_AAU_elongated + 4 P_charged_in_tRNA_Pro_CCA_elongated + 5 P_charged_in_tRNA_Pro_CCU_elongated + 3 Q_charged_in_tRNA_Gln_CAA_elongated + 3 R_charged_in_tRNA_Arg_AGA_elongated + 2 R_charged_in_tRNA_Arg_CGC_elongated + R_charged_in_tRNA_Arg_CGG_elongated + 3 R_charged_in_tRNA_Arg_CGU_elongated + 2 S_charged_in_tRNA_Ser_AGC_elongated + 2 S_charged_in_tRNA_Ser_AGU_elongated + 6 S_charged_in_tRNA_Ser_UCA_elongated + S_charged_in_tRNA_Ser_UCC_elongated + 4 S_charged_in_tRNA_Ser_UCU_elongated + T_charged_in_tRNA_Thr_ACA_elongated + T_charged_in_tRNA_Thr_ACG_elongated + 7 T_charged_in_tRNA_Thr_ACU_elongated + 2 V_charged_in_tRNA_Val_GUA_elongated + 6 V_charged_in_tRNA_Val_GUC_elongated + V_charged_in_tRNA_Val_GUG_elongated + 7 V_charged_in_tRNA_Val_GUU_elongated + 3 W_charged_in_tRNA_Trp_UGG_elongated + 3 Y_charged_in_tRNA_Tyr_UAC_elongated + 3 Y_charged_in_tRNA_Tyr_UAU_elongated + TU1G1R_2244_llmg_1854_initiated => 213 H2O + TU1G1R_2244_llmg_1854_elongated | cytosol | - | ribosome_70S_c | -
R_translation_termination_TU1G1R_2244_llmg_1854 | H2O + GTP C10H12N5O14P3 + TU1G1R_2244_llmg_1854_elongated => H+ + Phosphate + GDP C10H12N5O11P2 + llmg_1854_nascent | cytosol | - | RFRrf_UAA_UAG_Enzyme_c | -
R_translation_elongation_TU1G1R_2254_llmg_1862 | 19 A_charged_in_tRNA_Ala_GCA_elongated + 6 A_charged_in_tRNA_Ala_GCC_elongated + 2 A_charged_in_tRNA_Ala_GCG_elongated + 23 A_charged_in_tRNA_Ala_GCU_elongated + C_charged_in_tRNA_Cys_UGC_elongated + 5 D_charged_in_tRNA_Asp_GAC_elongated + 22 D_charged_in_tRNA_Asp_GAU_elongated + 21 E_charged_in_tRNA_Glu_GAA_elongated + 9 E_charged_in_tRNA_Glu_GAG_elongated + 4 F_charged_in_tRNA_Phe_UUC_elongated + 31 F_charged_in_tRNA_Phe_UUU_elongated + 24 G_charged_in_tRNA_Gly_GGA_elongated + 5 G_charged_in_tRNA_Gly_GGC_elongated + 3 G_charged_in_tRNA_Gly_GGG_elongated + 11 G_charged_in_tRNA_Gly_GGU_elongated + 8 H_charged_in_tRNA_His_CAU_elongated + 3 I_charged_in_tRNA_Ile_AUA_elongated + 7 I_charged_in_tRNA_Ile_AUC_elongated + 32 I_charged_in_tRNA_Ile_AUU_elongated + 22 K_charged_in_tRNA_Lys_AAA_elongated + 6 K_charged_in_tRNA_Lys_AAG_elongated + 5 L_charged_in_tRNA_Leu_CUA_elongated + 6 L_charged_in_tRNA_Leu_CUC_elongated + 8 L_charged_in_tRNA_Leu_CUG_elongated + 20 L_charged_in_tRNA_Leu_CUU_elongated + 31 L_charged_in_tRNA_Leu_UUA_elongated + 21 L_charged_in_tRNA_Leu_UUG_elongated + 15 charged_in_tRNA_Met_AUG_elongated + 3 N_charged_in_tRNA_Asn_AAC_elongated + 20 N_charged_in_tRNA_Asn_AAU_elongated + 6 P_charged_in_tRNA_Pro_CCA_elongated + P_charged_in_tRNA_Pro_CCC_elongated + 8 P_charged_in_tRNA_Pro_CCU_elongated + 19 Q_charged_in_tRNA_Gln_CAA_elongated + 5 Q_charged_in_tRNA_Gln_CAG_elongated + 6 R_charged_in_tRNA_Arg_AGA_elongated + 4 R_charged_in_tRNA_Arg_CGA_elongated + 2 R_charged_in_tRNA_Arg_CGC_elongated + 2 R_charged_in_tRNA_Arg_CGG_elongated + 9 R_charged_in_tRNA_Arg_CGU_elongated + 2 S_charged_in_tRNA_Ser_AGC_elongated + 11 S_charged_in_tRNA_Ser_AGU_elongated + 12 S_charged_in_tRNA_Ser_UCA_elongated + 16 S_charged_in_tRNA_Ser_UCU_elongated + 13 T_charged_in_tRNA_Thr_ACA_elongated + 3 T_charged_in_tRNA_Thr_ACC_elongated + 3 T_charged_in_tRNA_Thr_ACG_elongated + 15 T_charged_in_tRNA_Thr_ACU_elongated + 4 V_charged_in_tRNA_Val_GUA_elongated + 6 V_charged_in_tRNA_Val_GUC_elongated + 6 V_charged_in_tRNA_Val_GUG_elongated + 14 V_charged_in_tRNA_Val_GUU_elongated + 5 W_charged_in_tRNA_Trp_UGG_elongated + 5 Y_charged_in_tRNA_Tyr_UAC_elongated + 12 Y_charged_in_tRNA_Tyr_UAU_elongated + TU1G1R_2254_llmg_1862_initiated => 582 H2O + TU1G1R_2254_llmg_1862_elongated | cytosol | - | ribosome_70S_c | -
R_translation_termination_TU1G1R_2254_llmg_1862 | H2O + GTP C10H12N5O14P3 + TU1G1R_2254_llmg_1862_elongated => H+ + Phosphate + GDP C10H12N5O11P2 + llmg_1862_nascent | cytosol | - | RFRrf_UAA_UAG_Enzyme_c | -
R_translation_elongation_TU1G1R_2256_llmg_1864 | 12 A_charged_in_tRNA_Ala_GCA_elongated + 4 A_charged_in_tRNA_Ala_GCC_elongated + 5 A_charged_in_tRNA_Ala_GCG_elongated + 14 A_charged_in_tRNA_Ala_GCU_elongated + C_charged_in_tRNA_Cys_UGC_elongated + 3 D_charged_in_tRNA_Asp_GAC_elongated + 10 D_charged_in_tRNA_Asp_GAU_elongated + 27 E_charged_in_tRNA_Glu_GAA_elongated + 2 E_charged_in_tRNA_Glu_GAG_elongated + 19 F_charged_in_tRNA_Phe_UUC_elongated + 26 F_charged_in_tRNA_Phe_UUU_elongated + 14 G_charged_in_tRNA_Gly_GGA_elongated + G_charged_in_tRNA_Gly_GGC_elongated + 7 G_charged_in_tRNA_Gly_GGG_elongated + 18 G_charged_in_tRNA_Gly_GGU_elongated + 3 H_charged_in_tRNA_His_CAC_elongated + 2 H_charged_in_tRNA_His_CAU_elongated + 4 I_charged_in_tRNA_Ile_AUC_elongated + 22 I_charged_in_tRNA_Ile_AUU_elongated + 22 K_charged_in_tRNA_Lys_AAA_elongated + 5 K_charged_in_tRNA_Lys_AAG_elongated + 4 L_charged_in_tRNA_Leu_CUA_elongated + 6 L_charged_in_tRNA_Leu_CUC_elongated + 5 L_charged_in_tRNA_Leu_CUG_elongated + 16 L_charged_in_tRNA_Leu_CUU_elongated + 10 L_charged_in_tRNA_Leu_UUA_elongated + 10 L_charged_in_tRNA_Leu_UUG_elongated + 21 charged_in_tRNA_Met_AUG_elongated + 4 N_charged_in_tRNA_Asn_AAC_elongated + 14 N_charged_in_tRNA_Asn_AAU_elongated + 7 P_charged_in_tRNA_Pro_CCA_elongated + P_charged_in_tRNA_Pro_CCG_elongated + 9 P_charged_in_tRNA_Pro_CCU_elongated + 14 Q_charged_in_tRNA_Gln_CAA_elongated + 2 Q_charged_in_tRNA_Gln_CAG_elongated + R_charged_in_tRNA_Arg_AGA_elongated + R_charged_in_tRNA_Arg_AGG_elongated + 3 R_charged_in_tRNA_Arg_CGA_elongated + 3 R_charged_in_tRNA_Arg_CGC_elongated + R_charged_in_tRNA_Arg_CGG_elongated + 4 R_charged_in_tRNA_Arg_CGU_elongated + 5 S_charged_in_tRNA_Ser_AGU_elongated + 11 S_charged_in_tRNA_Ser_UCA_elongated + S_charged_in_tRNA_Ser_UCC_elongated + 3 S_charged_in_tRNA_Ser_UCG_elongated + 11 S_charged_in_tRNA_Ser_UCU_elongated + 8 T_charged_in_tRNA_Thr_ACA_elongated + 6 T_charged_in_tRNA_Thr_ACC_elongated + 6 T_charged_in_tRNA_Thr_ACG_elongated + 11 T_charged_in_tRNA_Thr_ACU_elongated + 14 V_charged_in_tRNA_Val_GUA_elongated + 5 V_charged_in_tRNA_Val_GUC_elongated + 9 V_charged_in_tRNA_Val_GUG_elongated + 14 V_charged_in_tRNA_Val_GUU_elongated + 13 W_charged_in_tRNA_Trp_UGG_elongated + 2 Y_charged_in_tRNA_Tyr_UAC_elongated + 14 Y_charged_in_tRNA_Tyr_UAU_elongated + TU1G1R_2256_llmg_1864_initiated => 490 H2O + TU1G1R_2256_llmg_1864_elongated | cytosol | - | ribosome_70S_c | -
R_translation_termination_TU1G1R_2256_llmg_1864 | H2O + GTP C10H12N5O14P3 + TU1G1R_2256_llmg_1864_elongated => H+ + Phosphate + GDP C10H12N5O11P2 + llmg_1864_nascent | cytosol | - | RFRrf_UAA_UAG_Enzyme_c | -
R_translation_elongation_TU1G1R_2264_llmg_1869 | 3 A_charged_in_tRNA_Ala_GCA_elongated + 2 A_charged_in_tRNA_Ala_GCC_elongated + 4 A_charged_in_tRNA_Ala_GCG_elongated + 8 A_charged_in_tRNA_Ala_GCU_elongated + C_charged_in_tRNA_Cys_UGC_elongated + 3 C_charged_in_tRNA_Cys_UGU_elongated + 10 D_charged_in_tRNA_Asp_GAC_elongated + 41 D_charged_in_tRNA_Asp_GAU_elongated + 33 E_charged_in_tRNA_Glu_GAA_elongated + 10 E_charged_in_tRNA_Glu_GAG_elongated + 5 F_charged_in_tRNA_Phe_UUC_elongated + 34 F_charged_in_tRNA_Phe_UUU_elongated + 25 G_charged_in_tRNA_Gly_GGA_elongated + 2 G_charged_in_tRNA_Gly_GGC_elongated + 8 G_charged_in_tRNA_Gly_GGG_elongated + 11 G_charged_in_tRNA_Gly_GGU_elongated + 8 H_charged_in_tRNA_His_CAU_elongated + 9 I_charged_in_tRNA_Ile_AUA_elongated + 9 I_charged_in_tRNA_Ile_AUC_elongated + 29 I_charged_in_tRNA_Ile_AUU_elongated + 28 K_charged_in_tRNA_Lys_AAA_elongated + 13 K_charged_in_tRNA_Lys_AAG_elongated + 6 L_charged_in_tRNA_Leu_CUA_elongated + L_charged_in_tRNA_Leu_CUC_elongated + 5 L_charged_in_tRNA_Leu_CUG_elongated + 10 L_charged_in_tRNA_Leu_CUU_elongated + 21 L_charged_in_tRNA_Leu_UUA_elongated + 11 L_charged_in_tRNA_Leu_UUG_elongated + 7 charged_in_tRNA_Met_AUG_elongated + 12 N_charged_in_tRNA_Asn_AAC_elongated + 30 N_charged_in_tRNA_Asn_AAU_elongated + 11 P_charged_in_tRNA_Pro_CCA_elongated + 3 P_charged_in_tRNA_Pro_CCC_elongated + 2 P_charged_in_tRNA_Pro_CCG_elongated + 10 P_charged_in_tRNA_Pro_CCU_elongated + 12 Q_charged_in_tRNA_Gln_CAA_elongated + 6 Q_charged_in_tRNA_Gln_CAG_elongated + 6 R_charged_in_tRNA_Arg_AGA_elongated + R_charged_in_tRNA_Arg_AGG_elongated + 2 R_charged_in_tRNA_Arg_CGA_elongated + 3 R_charged_in_tRNA_Arg_CGC_elongated + 13 R_charged_in_tRNA_Arg_CGU_elongated + 4 S_charged_in_tRNA_Ser_AGC_elongated + 8 S_charged_in_tRNA_Ser_AGU_elongated + 13 S_charged_in_tRNA_Ser_UCA_elongated + 3 S_charged_in_tRNA_Ser_UCC_elongated + 10 S_charged_in_tRNA_Ser_UCU_elongated + 7 T_charged_in_tRNA_Thr_ACA_elongated + 2 T_charged_in_tRNA_Thr_ACC_elongated + 3 T_charged_in_tRNA_Thr_ACG_elongated + 7 T_charged_in_tRNA_Thr_ACU_elongated + 5 V_charged_in_tRNA_Val_GUA_elongated + 5 V_charged_in_tRNA_Val_GUC_elongated + 4 V_charged_in_tRNA_Val_GUG_elongated + 8 V_charged_in_tRNA_Val_GUU_elongated + 12 W_charged_in_tRNA_Trp_UGG_elongated + 5 Y_charged_in_tRNA_Tyr_UAC_elongated + 35 Y_charged_in_tRNA_Tyr_UAU_elongated + TU1G1R_2264_llmg_1869_initiated => 599 H2O + TU1G1R_2264_llmg_1869_elongated | cytosol | - | ribosome_70S_c | -
R_translation_termination_TU1G1R_2264_llmg_1869 | H2O + GTP C10H12N5O14P3 + TU1G1R_2264_llmg_1869_elongated => H+ + Phosphate + GDP C10H12N5O11P2 + llmg_1869_nascent | cytosol | - | RFRrf_UAA_UAG_Enzyme_c | -
R_translation_elongation_TU1G1R_2268_llmg_1873 | 6 A_charged_in_tRNA_Ala_GCA_elongated + 2 A_charged_in_tRNA_Ala_GCC_elongated + 9 A_charged_in_tRNA_Ala_GCU_elongated + 2 C_charged_in_tRNA_Cys_UGC_elongated + 4 C_charged_in_tRNA_Cys_UGU_elongated + 2 D_charged_in_tRNA_Asp_GAC_elongated + 21 D_charged_in_tRNA_Asp_GAU_elongated + 16 E_charged_in_tRNA_Glu_GAA_elongated + 5 E_charged_in_tRNA_Glu_GAG_elongated + F_charged_in_tRNA_Phe_UUC_elongated + 18 F_charged_in_tRNA_Phe_UUU_elongated + 10 G_charged_in_tRNA_Gly_GGA_elongated + 3 G_charged_in_tRNA_Gly_GGC_elongated + G_charged_in_tRNA_Gly_GGG_elongated + 6 G_charged_in_tRNA_Gly_GGU_elongated + H_charged_in_tRNA_His_CAC_elongated + 2 H_charged_in_tRNA_His_CAU_elongated + 4 I_charged_in_tRNA_Ile_AUA_elongated + 9 I_charged_in_tRNA_Ile_AUC_elongated + 18 I_charged_in_tRNA_Ile_AUU_elongated + 23 K_charged_in_tRNA_Lys_AAA_elongated + 6 K_charged_in_tRNA_Lys_AAG_elongated + 2 L_charged_in_tRNA_Leu_CUA_elongated + 2 L_charged_in_tRNA_Leu_CUC_elongated + 2 L_charged_in_tRNA_Leu_CUG_elongated + 8 L_charged_in_tRNA_Leu_CUU_elongated + 14 L_charged_in_tRNA_Leu_UUA_elongated + 8 L_charged_in_tRNA_Leu_UUG_elongated + 8 charged_in_tRNA_Met_AUG_elongated + 4 N_charged_in_tRNA_Asn_AAC_elongated + 26 N_charged_in_tRNA_Asn_AAU_elongated + 7 P_charged_in_tRNA_Pro_CCA_elongated + 2 P_charged_in_tRNA_Pro_CCC_elongated + 3 P_charged_in_tRNA_Pro_CCU_elongated + 10 Q_charged_in_tRNA_Gln_CAA_elongated + 3 Q_charged_in_tRNA_Gln_CAG_elongated + R_charged_in_tRNA_Arg_AGA_elongated + 3 R_charged_in_tRNA_Arg_CGA_elongated + R_charged_in_tRNA_Arg_CGC_elongated + R_charged_in_tRNA_Arg_CGG_elongated + 5 R_charged_in_tRNA_Arg_CGU_elongated + 2 S_charged_in_tRNA_Ser_AGC_elongated + 10 S_charged_in_tRNA_Ser_AGU_elongated + 5 S_charged_in_tRNA_Ser_UCA_elongated + S_charged_in_tRNA_Ser_UCC_elongated + 3 S_charged_in_tRNA_Ser_UCG_elongated + 11 S_charged_in_tRNA_Ser_UCU_elongated + 9 T_charged_in_tRNA_Thr_ACA_elongated + 3 T_charged_in_tRNA_Thr_ACC_elongated + 8 T_charged_in_tRNA_Thr_ACU_elongated + 6 V_charged_in_tRNA_Val_GUA_elongated + 4 V_charged_in_tRNA_Val_GUC_elongated + 3 V_charged_in_tRNA_Val_GUG_elongated + 15 V_charged_in_tRNA_Val_GUU_elongated + 2 W_charged_in_tRNA_Trp_UGG_elongated + Y_charged_in_tRNA_Tyr_UAC_elongated + 16 Y_charged_in_tRNA_Tyr_UAU_elongated + TU1G1R_2268_llmg_1873_initiated => 378 H2O + TU1G1R_2268_llmg_1873_elongated | cytosol | - | ribosome_70S_c | -
R_translation_termination_TU1G1R_2268_llmg_1873 | H2O + GTP C10H12N5O14P3 + TU1G1R_2268_llmg_1873_elongated => H+ + Phosphate + GDP C10H12N5O11P2 + llmg_1873_nascent | cytosol | - | RFRrf_UAA_UAG_Enzyme_c | -
R_translation_elongation_TU1G1R_2316_llmg_1906 | 20 A_charged_in_tRNA_Ala_GCA_elongated + 2 A_charged_in_tRNA_Ala_GCC_elongated + 11 A_charged_in_tRNA_Ala_GCG_elongated + 45 A_charged_in_tRNA_Ala_GCU_elongated + C_charged_in_tRNA_Cys_UGC_elongated + C_charged_in_tRNA_Cys_UGU_elongated + 13 D_charged_in_tRNA_Asp_GAC_elongated + 38 D_charged_in_tRNA_Asp_GAU_elongated + 68 E_charged_in_tRNA_Glu_GAA_elongated + 11 E_charged_in_tRNA_Glu_GAG_elongated + 21 F_charged_in_tRNA_Phe_UUC_elongated + 17 F_charged_in_tRNA_Phe_UUU_elongated + 21 G_charged_in_tRNA_Gly_GGA_elongated + 4 G_charged_in_tRNA_Gly_GGC_elongated + 6 G_charged_in_tRNA_Gly_GGG_elongated + 38 G_charged_in_tRNA_Gly_GGU_elongated + 6 H_charged_in_tRNA_His_CAC_elongated + 13 H_charged_in_tRNA_His_CAU_elongated + 2 I_charged_in_tRNA_Ile_AUA_elongated + 9 I_charged_in_tRNA_Ile_AUC_elongated + 48 I_charged_in_tRNA_Ile_AUU_elongated + 58 K_charged_in_tRNA_Lys_AAA_elongated + 3 K_charged_in_tRNA_Lys_AAG_elongated + 3 L_charged_in_tRNA_Leu_CUA_elongated + 7 L_charged_in_tRNA_Leu_CUC_elongated + L_charged_in_tRNA_Leu_CUG_elongated + 23 L_charged_in_tRNA_Leu_CUU_elongated + 21 L_charged_in_tRNA_Leu_UUA_elongated + 21 L_charged_in_tRNA_Leu_UUG_elongated + 17 charged_in_tRNA_Met_AUG_elongated + 3 N_charged_in_tRNA_Asn_AAC_elongated + 33 N_charged_in_tRNA_Asn_AAU_elongated + 20 P_charged_in_tRNA_Pro_CCA_elongated + P_charged_in_tRNA_Pro_CCG_elongated + 9 P_charged_in_tRNA_Pro_CCU_elongated + 32 Q_charged_in_tRNA_Gln_CAA_elongated + Q_charged_in_tRNA_Gln_CAG_elongated + 3 R_charged_in_tRNA_Arg_AGA_elongated + 7 R_charged_in_tRNA_Arg_CGC_elongated + 4 R_charged_in_tRNA_Arg_CGG_elongated + 19 R_charged_in_tRNA_Arg_CGU_elongated + 4 S_charged_in_tRNA_Ser_AGC_elongated + 7 S_charged_in_tRNA_Ser_AGU_elongated + 20 S_charged_in_tRNA_Ser_UCA_elongated + S_charged_in_tRNA_Ser_UCC_elongated + 2 S_charged_in_tRNA_Ser_UCG_elongated + 12 S_charged_in_tRNA_Ser_UCU_elongated + 16 T_charged_in_tRNA_Thr_ACA_elongated + 5 T_charged_in_tRNA_Thr_ACC_elongated + 5 T_charged_in_tRNA_Thr_ACG_elongated + 19 T_charged_in_tRNA_Thr_ACU_elongated + 14 V_charged_in_tRNA_Val_GUA_elongated + 7 V_charged_in_tRNA_Val_GUC_elongated + 16 V_charged_in_tRNA_Val_GUG_elongated + 32 V_charged_in_tRNA_Val_GUU_elongated + 8 W_charged_in_tRNA_Trp_UGG_elongated + 3 Y_charged_in_tRNA_Tyr_UAC_elongated + 19 Y_charged_in_tRNA_Tyr_UAU_elongated + TU1G1R_2316_llmg_1906_initiated => 871 H2O + TU1G1R_2316_llmg_1906_elongated | cytosol | - | ribosome_70S_c | -
R_translation_termination_TU1G1R_2316_llmg_1906 | H2O + GTP C10H12N5O14P3 + TU1G1R_2316_llmg_1906_elongated => H+ + Phosphate + GDP C10H12N5O11P2 + llmg_1906_nascent | cytosol | - | RFRrf_UAA_UAG_Enzyme_c | -
R_translation_elongation_TU1G1R_2332_llmg_1915 | 3 A_charged_in_tRNA_Ala_GCA_elongated + 6 A_charged_in_tRNA_Ala_GCC_elongated + A_charged_in_tRNA_Ala_GCG_elongated + 3 A_charged_in_tRNA_Ala_GCU_elongated + 3 C_charged_in_tRNA_Cys_UGC_elongated + 5 C_charged_in_tRNA_Cys_UGU_elongated + 4 D_charged_in_tRNA_Asp_GAC_elongated + 9 D_charged_in_tRNA_Asp_GAU_elongated + 22 E_charged_in_tRNA_Glu_GAA_elongated + E_charged_in_tRNA_Glu_GAG_elongated + 3 F_charged_in_tRNA_Phe_UUC_elongated + 9 F_charged_in_tRNA_Phe_UUU_elongated + 5 G_charged_in_tRNA_Gly_GGA_elongated + 4 G_charged_in_tRNA_Gly_GGC_elongated + 2 G_charged_in_tRNA_Gly_GGG_elongated + 10 G_charged_in_tRNA_Gly_GGU_elongated + H_charged_in_tRNA_His_CAC_elongated + 4 H_charged_in_tRNA_His_CAU_elongated + 3 I_charged_in_tRNA_Ile_AUA_elongated + 7 I_charged_in_tRNA_Ile_AUC_elongated + 10 I_charged_in_tRNA_Ile_AUU_elongated + 13 K_charged_in_tRNA_Lys_AAA_elongated + 3 K_charged_in_tRNA_Lys_AAG_elongated + 3 L_charged_in_tRNA_Leu_CUA_elongated + 7 L_charged_in_tRNA_Leu_CUU_elongated + 11 L_charged_in_tRNA_Leu_UUA_elongated + 3 L_charged_in_tRNA_Leu_UUG_elongated + 11 charged_in_tRNA_Met_AUG_elongated + N_charged_in_tRNA_Asn_AAC_elongated + 9 N_charged_in_tRNA_Asn_AAU_elongated + 5 P_charged_in_tRNA_Pro_CCA_elongated + P_charged_in_tRNA_Pro_CCC_elongated + 5 P_charged_in_tRNA_Pro_CCU_elongated + 4 Q_charged_in_tRNA_Gln_CAA_elongated + 2 Q_charged_in_tRNA_Gln_CAG_elongated + 3 R_charged_in_tRNA_Arg_AGA_elongated + 2 R_charged_in_tRNA_Arg_CGA_elongated + 4 R_charged_in_tRNA_Arg_CGU_elongated + 4 S_charged_in_tRNA_Ser_UCA_elongated + S_charged_in_tRNA_Ser_UCC_elongated + S_charged_in_tRNA_Ser_UCG_elongated + 9 S_charged_in_tRNA_Ser_UCU_elongated + 7 T_charged_in_tRNA_Thr_ACA_elongated + T_charged_in_tRNA_Thr_ACC_elongated + 7 T_charged_in_tRNA_Thr_ACU_elongated + 4 V_charged_in_tRNA_Val_GUC_elongated + 4 V_charged_in_tRNA_Val_GUG_elongated + 8 V_charged_in_tRNA_Val_GUU_elongated + 2 Y_charged_in_tRNA_Tyr_UAC_elongated + 5 Y_charged_in_tRNA_Tyr_UAU_elongated + TU1G1R_2332_llmg_1915_initiated => 255 H2O + TU1G1R_2332_llmg_1915_elongated | cytosol | - | ribosome_70S_c | -
R_translation_termination_TU1G1R_2332_llmg_1915 | H2O + GTP C10H12N5O14P3 + TU1G1R_2332_llmg_1915_elongated => H+ + Phosphate + GDP C10H12N5O11P2 + llmg_1915_nascent | cytosol | - | RFRrf_UAA_UAG_Enzyme_c | -
R_translation_elongation_TU1G1R_2332_llmg_1916 | 6 A_charged_in_tRNA_Ala_GCA_elongated + 12 A_charged_in_tRNA_Ala_GCC_elongated + 6 A_charged_in_tRNA_Ala_GCG_elongated + 24 A_charged_in_tRNA_Ala_GCU_elongated + C_charged_in_tRNA_Cys_UGC_elongated + 8 C_charged_in_tRNA_Cys_UGU_elongated + 9 D_charged_in_tRNA_Asp_GAC_elongated + 23 D_charged_in_tRNA_Asp_GAU_elongated + 29 E_charged_in_tRNA_Glu_GAA_elongated + 5 E_charged_in_tRNA_Glu_GAG_elongated + 5 F_charged_in_tRNA_Phe_UUC_elongated + 13 F_charged_in_tRNA_Phe_UUU_elongated + 7 G_charged_in_tRNA_Gly_GGA_elongated + 7 G_charged_in_tRNA_Gly_GGC_elongated + 5 G_charged_in_tRNA_Gly_GGG_elongated + 16 G_charged_in_tRNA_Gly_GGU_elongated + 3 H_charged_in_tRNA_His_CAC_elongated + 11 H_charged_in_tRNA_His_CAU_elongated + 6 I_charged_in_tRNA_Ile_AUC_elongated + 25 I_charged_in_tRNA_Ile_AUU_elongated + 27 K_charged_in_tRNA_Lys_AAA_elongated + 6 K_charged_in_tRNA_Lys_AAG_elongated + L_charged_in_tRNA_Leu_CUA_elongated + L_charged_in_tRNA_Leu_CUC_elongated + 10 L_charged_in_tRNA_Leu_CUG_elongated + 6 L_charged_in_tRNA_Leu_CUU_elongated + 10 L_charged_in_tRNA_Leu_UUA_elongated + 11 L_charged_in_tRNA_Leu_UUG_elongated + 12 charged_in_tRNA_Met_AUG_elongated + N_charged_in_tRNA_Asn_AAC_elongated + 22 N_charged_in_tRNA_Asn_AAU_elongated + 7 P_charged_in_tRNA_Pro_CCA_elongated + P_charged_in_tRNA_Pro_CCC_elongated + 2 P_charged_in_tRNA_Pro_CCG_elongated + 10 P_charged_in_tRNA_Pro_CCU_elongated + 11 Q_charged_in_tRNA_Gln_CAA_elongated + 5 Q_charged_in_tRNA_Gln_CAG_elongated + 3 R_charged_in_tRNA_Arg_AGA_elongated + 7 R_charged_in_tRNA_Arg_CGC_elongated + R_charged_in_tRNA_Arg_CGG_elongated + 11 R_charged_in_tRNA_Arg_CGU_elongated + S_charged_in_tRNA_Ser_AGC_elongated + 3 S_charged_in_tRNA_Ser_AGU_elongated + 10 S_charged_in_tRNA_Ser_UCA_elongated + 3 S_charged_in_tRNA_Ser_UCG_elongated + 8 S_charged_in_tRNA_Ser_UCU_elongated + 5 T_charged_in_tRNA_Thr_ACA_elongated + 6 T_charged_in_tRNA_Thr_ACC_elongated + 7 T_charged_in_tRNA_Thr_ACG_elongated + 8 T_charged_in_tRNA_Thr_ACU_elongated + 2 V_charged_in_tRNA_Val_GUA_elongated + 12 V_charged_in_tRNA_Val_GUC_elongated + 8 V_charged_in_tRNA_Val_GUG_elongated + 11 V_charged_in_tRNA_Val_GUU_elongated + 6 W_charged_in_tRNA_Trp_UGG_elongated + Y_charged_in_tRNA_Tyr_UAC_elongated + 12 Y_charged_in_tRNA_Tyr_UAU_elongated + TU1G1R_2332_llmg_1916_initiated => 489 H2O + TU1G1R_2332_llmg_1916_elongated | cytosol | - | ribosome_70S_c | -
R_translation_termination_TU1G1R_2332_llmg_1916 | H2O + GTP C10H12N5O14P3 + TU1G1R_2332_llmg_1916_elongated => H+ + Phosphate + GDP C10H12N5O11P2 + llmg_1916_nascent | cytosol | - | RFRrf_UAA_UAG_Enzyme_c | -
R_translation_elongation_TU1G1R_2340_llmg_1924 | 14 A_charged_in_tRNA_Ala_GCA_elongated + 4 A_charged_in_tRNA_Ala_GCC_elongated + 4 A_charged_in_tRNA_Ala_GCG_elongated + 9 A_charged_in_tRNA_Ala_GCU_elongated + C_charged_in_tRNA_Cys_UGC_elongated + C_charged_in_tRNA_Cys_UGU_elongated + 3 D_charged_in_tRNA_Asp_GAC_elongated + 10 D_charged_in_tRNA_Asp_GAU_elongated + 13 E_charged_in_tRNA_Glu_GAA_elongated + 9 E_charged_in_tRNA_Glu_GAG_elongated + F_charged_in_tRNA_Phe_UUC_elongated + 13 F_charged_in_tRNA_Phe_UUU_elongated + 6 G_charged_in_tRNA_Gly_GGA_elongated + G_charged_in_tRNA_Gly_GGC_elongated + G_charged_in_tRNA_Gly_GGG_elongated + 4 G_charged_in_tRNA_Gly_GGU_elongated + H_charged_in_tRNA_His_CAC_elongated + 3 H_charged_in_tRNA_His_CAU_elongated + 18 I_charged_in_tRNA_Ile_AUU_elongated + 11 K_charged_in_tRNA_Lys_AAA_elongated + 5 K_charged_in_tRNA_Lys_AAG_elongated + 3 L_charged_in_tRNA_Leu_CUA_elongated + 2 L_charged_in_tRNA_Leu_CUU_elongated + 9 L_charged_in_tRNA_Leu_UUA_elongated + 16 L_charged_in_tRNA_Leu_UUG_elongated + 3 charged_in_tRNA_Met_AUG_elongated + N_charged_in_tRNA_Asn_AAC_elongated + 16 N_charged_in_tRNA_Asn_AAU_elongated + 3 P_charged_in_tRNA_Pro_CCA_elongated + P_charged_in_tRNA_Pro_CCC_elongated + P_charged_in_tRNA_Pro_CCG_elongated + 6 P_charged_in_tRNA_Pro_CCU_elongated + 7 Q_charged_in_tRNA_Gln_CAA_elongated + 3 Q_charged_in_tRNA_Gln_CAG_elongated + 2 R_charged_in_tRNA_Arg_AGA_elongated + R_charged_in_tRNA_Arg_AGG_elongated + 2 R_charged_in_tRNA_Arg_CGA_elongated + 4 R_charged_in_tRNA_Arg_CGU_elongated + S_charged_in_tRNA_Ser_AGC_elongated + S_charged_in_tRNA_Ser_AGU_elongated + 5 S_charged_in_tRNA_Ser_UCA_elongated + 2 S_charged_in_tRNA_Ser_UCC_elongated + 3 S_charged_in_tRNA_Ser_UCG_elongated + 8 S_charged_in_tRNA_Ser_UCU_elongated + 2 T_charged_in_tRNA_Thr_ACA_elongated + 4 T_charged_in_tRNA_Thr_ACG_elongated + 7 T_charged_in_tRNA_Thr_ACU_elongated + 3 V_charged_in_tRNA_Val_GUA_elongated + 3 V_charged_in_tRNA_Val_GUC_elongated + 6 V_charged_in_tRNA_Val_GUG_elongated + 7 V_charged_in_tRNA_Val_GUU_elongated + 2 W_charged_in_tRNA_Trp_UGG_elongated + 3 Y_charged_in_tRNA_Tyr_UAC_elongated + 9 Y_charged_in_tRNA_Tyr_UAU_elongated + TU1G1R_2340_llmg_1924_initiated => 278 H2O + TU1G1R_2340_llmg_1924_elongated | cytosol | - | ribosome_70S_c | -
R_translation_termination_TU1G1R_2340_llmg_1924 | H2O + GTP C10H12N5O14P3 + TU1G1R_2340_llmg_1924_elongated => H+ + Phosphate + GDP C10H12N5O11P2 + llmg_1924_nascent | cytosol | - | RFRrf_UAA_UAG_Enzyme_c | -
R_translation_elongation_TU1G1R_2362_llmg_1951 | 6 A_charged_in_tRNA_Ala_GCA_elongated + 4 A_charged_in_tRNA_Ala_GCC_elongated + 3 A_charged_in_tRNA_Ala_GCG_elongated + A_charged_in_tRNA_Ala_GCU_elongated + C_charged_in_tRNA_Cys_UGC_elongated + 6 D_charged_in_tRNA_Asp_GAU_elongated + 7 E_charged_in_tRNA_Glu_GAA_elongated + E_charged_in_tRNA_Glu_GAG_elongated + 7 F_charged_in_tRNA_Phe_UUC_elongated + 11 F_charged_in_tRNA_Phe_UUU_elongated + 2 G_charged_in_tRNA_Gly_GGA_elongated + 3 G_charged_in_tRNA_Gly_GGC_elongated + 3 G_charged_in_tRNA_Gly_GGG_elongated + 11 G_charged_in_tRNA_Gly_GGU_elongated + H_charged_in_tRNA_His_CAC_elongated + 2 H_charged_in_tRNA_His_CAU_elongated + I_charged_in_tRNA_Ile_AUA_elongated + 4 I_charged_in_tRNA_Ile_AUC_elongated + 13 I_charged_in_tRNA_Ile_AUU_elongated + 10 K_charged_in_tRNA_Lys_AAA_elongated + 2 K_charged_in_tRNA_Lys_AAG_elongated + 2 L_charged_in_tRNA_Leu_CUA_elongated + 6 L_charged_in_tRNA_Leu_CUC_elongated + 2 L_charged_in_tRNA_Leu_CUG_elongated + 17 L_charged_in_tRNA_Leu_CUU_elongated + L_charged_in_tRNA_Leu_UUA_elongated + 4 L_charged_in_tRNA_Leu_UUG_elongated + 9 charged_in_tRNA_Met_AUG_elongated + 5 N_charged_in_tRNA_Asn_AAC_elongated + 8 N_charged_in_tRNA_Asn_AAU_elongated + 8 P_charged_in_tRNA_Pro_CCA_elongated + P_charged_in_tRNA_Pro_CCC_elongated + P_charged_in_tRNA_Pro_CCG_elongated + P_charged_in_tRNA_Pro_CCU_elongated + 4 Q_charged_in_tRNA_Gln_CAA_elongated + Q_charged_in_tRNA_Gln_CAG_elongated + 2 R_charged_in_tRNA_Arg_CGC_elongated + R_charged_in_tRNA_Arg_CGG_elongated + 2 S_charged_in_tRNA_Ser_AGC_elongated + S_charged_in_tRNA_Ser_AGU_elongated + 7 S_charged_in_tRNA_Ser_UCA_elongated + S_charged_in_tRNA_Ser_UCC_elongated + 2 S_charged_in_tRNA_Ser_UCU_elongated + 8 T_charged_in_tRNA_Thr_ACA_elongated + 3 T_charged_in_tRNA_Thr_ACC_elongated + T_charged_in_tRNA_Thr_ACG_elongated + 4 T_charged_in_tRNA_Thr_ACU_elongated + 5 V_charged_in_tRNA_Val_GUA_elongated + 6 V_charged_in_tRNA_Val_GUC_elongated + V_charged_in_tRNA_Val_GUG_elongated + 11 V_charged_in_tRNA_Val_GUU_elongated + 8 W_charged_in_tRNA_Trp_UGG_elongated + 2 Y_charged_in_tRNA_Tyr_UAC_elongated + 2 Y_charged_in_tRNA_Tyr_UAU_elongated + TU1G1R_2362_llmg_1951_initiated => 236 H2O + TU1G1R_2362_llmg_1951_elongated | cytosol | - | ribosome_70S_c | -
R_translation_termination_TU1G1R_2362_llmg_1951 | H2O + GTP C10H12N5O14P3 + TU1G1R_2362_llmg_1951_elongated => H+ + Phosphate + GDP C10H12N5O11P2 + llmg_1951_nascent | cytosol | - | RFRrf_UAA_UAG_Enzyme_c | -
R_translation_elongation_TU1G1R_2376_llmg_1961 | 4 A_charged_in_tRNA_Ala_GCA_elongated + 2 A_charged_in_tRNA_Ala_GCC_elongated + 3 A_charged_in_tRNA_Ala_GCG_elongated + 8 A_charged_in_tRNA_Ala_GCU_elongated + C_charged_in_tRNA_Cys_UGC_elongated + C_charged_in_tRNA_Cys_UGU_elongated + 2 D_charged_in_tRNA_Asp_GAC_elongated + 5 D_charged_in_tRNA_Asp_GAU_elongated + 25 E_charged_in_tRNA_Glu_GAA_elongated + 7 E_charged_in_tRNA_Glu_GAG_elongated + 2 F_charged_in_tRNA_Phe_UUC_elongated + 8 F_charged_in_tRNA_Phe_UUU_elongated + G_charged_in_tRNA_Gly_GGA_elongated + G_charged_in_tRNA_Gly_GGC_elongated + G_charged_in_tRNA_Gly_GGG_elongated + 5 G_charged_in_tRNA_Gly_GGU_elongated + H_charged_in_tRNA_His_CAC_elongated + 5 H_charged_in_tRNA_His_CAU_elongated + I_charged_in_tRNA_Ile_AUA_elongated + 3 I_charged_in_tRNA_Ile_AUC_elongated + 12 I_charged_in_tRNA_Ile_AUU_elongated + 8 K_charged_in_tRNA_Lys_AAA_elongated + 3 K_charged_in_tRNA_Lys_AAG_elongated + 2 L_charged_in_tRNA_Leu_CUC_elongated + 6 L_charged_in_tRNA_Leu_CUU_elongated + 12 L_charged_in_tRNA_Leu_UUA_elongated + 2 L_charged_in_tRNA_Leu_UUG_elongated + 8 charged_in_tRNA_Met_AUG_elongated + 3 N_charged_in_tRNA_Asn_AAC_elongated + 4 N_charged_in_tRNA_Asn_AAU_elongated + P_charged_in_tRNA_Pro_CCA_elongated + 2 P_charged_in_tRNA_Pro_CCU_elongated + 6 Q_charged_in_tRNA_Gln_CAA_elongated + Q_charged_in_tRNA_Gln_CAG_elongated + R_charged_in_tRNA_Arg_AGA_elongated + 2 R_charged_in_tRNA_Arg_AGG_elongated + 4 R_charged_in_tRNA_Arg_CGA_elongated + R_charged_in_tRNA_Arg_CGC_elongated + 3 R_charged_in_tRNA_Arg_CGU_elongated + S_charged_in_tRNA_Ser_AGC_elongated + 5 S_charged_in_tRNA_Ser_AGU_elongated + 3 S_charged_in_tRNA_Ser_UCA_elongated + S_charged_in_tRNA_Ser_UCG_elongated + 5 S_charged_in_tRNA_Ser_UCU_elongated + 2 T_charged_in_tRNA_Thr_ACA_elongated + 2 T_charged_in_tRNA_Thr_ACC_elongated + 2 T_charged_in_tRNA_Thr_ACG_elongated + 3 T_charged_in_tRNA_Thr_ACU_elongated + 2 V_charged_in_tRNA_Val_GUG_elongated + 4 V_charged_in_tRNA_Val_GUU_elongated + 5 W_charged_in_tRNA_Trp_UGG_elongated + 4 Y_charged_in_tRNA_Tyr_UAC_elongated + 11 Y_charged_in_tRNA_Tyr_UAU_elongated + TU1G1R_2376_llmg_1961_initiated => 217 H2O + TU1G1R_2376_llmg_1961_elongated | cytosol | - | ribosome_70S_c | -